One subsystem of reduced_model_S4 (LewisLabUCSD/iCHO3K), a genome-scale metabolic model of an organism or community that the file does not name: 160 reactions and 139 genes.

1. adenylate kinase, EC 2.7.4.3
   atp c10h12n5o13p3 + amp c10h12n5o7p <-> 2 adp c10h12n5o10p2  (cytosol)
   Genes: Cmpk1 or Ak1 or Ak5 or Ak7 or Ak8 or Ak9 or LOC100774576

2. adenylate kinase, mitochondrial, EC 2.7.4.3
   atp c10h12n5o13p3 + amp c10h12n5o7p <-> 2 adp c10h12n5o10p2  (mitochondrion)
   Genes: Ak2 or Ak3 or LOC100774512 or Ak4

3. adentylate kinase (GTP), EC 2.7.4.10, 2.7.4.4
   gtp c10h12n5o14p3 + amp c10h12n5o7p <-> adp c10h12n5o10p2 + gdp c10h12n5o11p2  (mitochondrion)
   Genes: Ak3

4. adenylate cyclase, EC 4.6.1.1
   atp c10h12n5o13p3 -> diphosphate + camp c10h11n5o6p  (cytosol)
   Genes: Adcy1 or Adcy2 or Adcy3 or Adcy4 or Adcy5 or Adcy6 or Adcy7 or Adcy9 or Adcy10 or LOC113837458

5. adenosine kinase, nucleus, EC 2.7.1.20, 2.7.1.74
   atp c10h12n5o13p3 + adenosine -> H+ + adp c10h12n5o10p2 + amp c10h12n5o7p  (nucleus)
   Genes: Adk

6. ADPribose diphosphatase, EC 3.6.1.13
   h2o + adpribose c15h21n5o14p2 -> amp c10h12n5o7p + 2 H+ + alpha-d-ribose 5-phosphate  (cytosol)
   Genes: Nudt5 or Adprm

7. Adenosine monophosphate deaminase, EC 3.5.4.17, 3.5.4.6
   amp c10h12n5o7p + H+ + h2o -> ammonium + imp c10h11n4o8p  (cytosol)
   Genes: Ampd2 or Ampd1 or Ampd3

8. adenylosuccinate synthase, EC 6.3.4.4
   l-aspartate(1-) + gtp c10h12n5o14p3 + imp c10h11n4o8p -> 2 H+ + phosphate + gdp c10h12n5o11p2 + n6-(1,2-dicarboxyethyl)-amp  (cytosol)
   Genes: Adss2 or Adss1

9. adenylosuccinate lyase
   n6-(1,2-dicarboxyethyl)-amp -> fumarate + amp c10h12n5o7p  (cytosol)
   Genes: Adsl

10. IMP dehydrogenase, EC 1.1.1.205
   h2o + NAD+ + imp c10h11n4o8p -> H+ + NADH + xanthosine 5'-phosphate  (cytosol)
   Genes: Impdh1 or Impdh2

11. GMP synthase, EC 6.3.5.2
   atp c10h12n5o13p3 + h2o + l-glutamine + xanthosine 5'-phosphate -> amp c10h12n5o7p + 2 H+ + diphosphate + l-glutamate(1-) + gmp c10h12n5o8p  (cytosol)
   Genes: Gmps

12. guanylate kinase (GMP:ATP), EC 2.7.4.8
   atp c10h12n5o13p3 + gmp c10h12n5o8p <-> adp c10h12n5o10p2 + gdp c10h12n5o11p2  (cytosol)
   Genes: Guk1

13. GMP reductase, EC 1.7.1.7
   2 H+ + NADPH + gmp c10h12n5o8p -> ammonium + NADP+ + imp c10h11n4o8p  (cytosol)
   Genes: Gmpr2 or Gmpr

14. 5'-nucleotidase (GMP), EC 3.1.3.5
   h2o + gmp c10h12n5o8p -> phosphate + guanosine  (cytosol)
   Genes: Nt5c2 or Nt5c or Nt5c1b or Nt5c1a or Nt5c3a or Nt5e

15. 5'-nucleotidase (XMP), EC 3.1.3.5
   h2o + xanthosine 5'-phosphate -> phosphate + xanthosine  (cytosol)
   Genes: Nt5c2 or Nt5c or Nt5c1b or Nt5c1a or Nt5c3a or Nt5e

16. purine-nucleoside phosphorylase (Xanthosine), EC 2.4.2.-, 2.4.2.1
   phosphate + xanthosine <-> alpha-d-ribose 1-phosphate + xanthine  (cytosol)
   Genes: Pnp

17. purine-nucleoside phosphorylase (Adenosine), EC 2.4.2.1
   phosphate + adenosine <-> adenine + alpha-d-ribose 1-phosphate  (cytosol)
   Genes: Pnp

18. ATP diphosphohydrolase, EC 3.6.1.5
   2 h2o + atp c10h12n5o13p3 -> 2 H+ + 2 phosphate + amp c10h12n5o7p  (extracellular space)
   Genes: Entpd3 or Entpd2 or Entpd5 or Entpd1 or Entpd6 or Entpd3

19. 3',5'-bisphosphate nucleotidase, EC 3.1.3.7, 3.1.3.97
   h2o + adenosine 3',5'-bismonophosphate -> amp c10h12n5o7p + phosphate  (cytosol)
   Genes: Bpnt1

20. ATPcytidine 5-phosphotransferase, EC 2.7.1.213, 2.7.1.48
   atp c10h12n5o13p3 + cytidine -> H+ + adp c10h12n5o10p2 + cmp c9h12n3o8p  (cytosol)
   Genes: Uck1 or Uck2

21. cytidylate kinase (CMP), EC 2.7.4.14, 2.7.4.25
   atp c10h12n5o13p3 + cmp c9h12n3o8p <-> adp c10h12n5o10p2 + cdp c9h12n3o11p2  (cytosol)
   Genes: Cmpk1 or Ak9 or Ak7 or Ak8

22. cytidylate kinase (CMP,dGTP)
   dgtp c10h12n5o13p3 + cmp c9h12n3o8p <-> cdp c9h12n3o11p2 + dgdp c10h12n5o10p2  (cytosol)
   Genes: Cmpk1

23. cytidylate kinase (CMP)(GTP)
   gtp c10h12n5o14p3 + cmp c9h12n3o8p <-> gdp c10h12n5o11p2 + cdp c9h12n3o11p2  (cytosol)
   Genes: Cmpk1 or Ak9 or Ak5 or Ak7 or Ak8

24. cytidylate kinase (dCMP)
   ctp c9h12n3o14p3 + dcmp c9h12n3o7p <-> cdp c9h12n3o11p2 + dcdp c9h12n3o10p2  (cytosol)
   Genes: Cmpk1

25. cytidylate kinase (CMP,CTP)
   ctp c9h12n3o14p3 + cmp c9h12n3o8p <-> 2 cdp c9h12n3o11p2  (cytosol)
   Genes: Cmpk1

26. cytidylate kinase (CMP,UTP)
   Uridine 5'-triphosphate + cmp c9h12n3o8p <-> udp c9h11n2o12p2 + cdp c9h12n3o11p2  (cytosol)
   Genes: Cmpk1

27. cytidylate kinase (CMP,dATP)
   datp c10h12n5o12p3 + cmp c9h12n3o8p <-> cdp c9h12n3o11p2 + dadp c10h12n5o9p2  (cytosol)
   Genes: Cmpk1

28. cytidylate kinase (CMP,dCTP)
   cmp c9h12n3o8p + dctp c9h12n3o13p3 <-> cdp c9h12n3o11p2 + dcdp c9h12n3o10p2  (cytosol)
   Genes: Cmpk1

29. nucleoside-diphosphate kinase (ATP:CDP), EC 2.7.4.6
   atp c10h12n5o13p3 + cdp c9h12n3o11p2 <-> adp c10h12n5o10p2 + ctp c9h12n3o14p3  (cytosol)
   Genes: LOC100765627 or Nme7 or Nme3 or Ak9

30. Dna-Directed Rna Polymerase
   0.18 atp c10h12n5o13p3 + 0.34 gtp c10h12n5o14p3 + 0.3 ctp c9h12n3o14p3 + 0.18 Uridine 5'-triphosphate -> diphosphate + rna  (cytosol)
   Genes: LOC100766101 or Polr3b or Ripor1 or Polr2b or Polr3e or Polr1h or Polr1a or Tut7 or LOC100773010 or Polr2e or Polrmt or Polr2f or Polr2c or LOC100765719 or Polr3g or Papolg or Polr3gl or Polr1b or Polr3f or Tut4 or Polr1e or Polr2d or Polr2k or Polr3a or Tut1 or LOC100765374 or Polr2h or Tent2 or Polr2g or Polr3d or Polr1c or LOC100761930 or Nqo1 or Polr2a or Polr3c or Polr1d or Papolb

31. Exodeoxyribonuclease Iii
   h2o + rna -> 0.18 amp c10h12n5o7p + 0.18 ump c9h11n2o9p + 0.3 cmp c9h12n3o8p + 0.34 gmp c10h12n5o8p  (cytosol)
   Genes: Rad1 or Rad9a or Trex2 or Trex1

32. dUTP:cytidine 5-phosphotransferase
   cytidine + dutp c9h11n2o14p3 <-> H+ + cmp c9h12n3o8p + dudp c9h11n2o11p2  (cytosol)
   Genes: Uck1 or Uck2

33. nucleoside-diphosphatase (dUDP), EC 3.6.1.23
   h2o + dudp c9h11n2o11p2 -> H+ + phosphate + dump c9h11n2o8p  (cytosol)
   Genes: Dtymk

34. thymidylate synthase, EC 2.1.1.45
   5,10-methylenetetrahydrofolate + dump c9h11n2o8p -> 7,8-dihydrofolate + dtmp c10h13n2o8p  (cytosol)
   Genes: Tyms

35. 2-deoxynucleoside 5-phosphate N-hydrolase
   2 h2o + dtmp c10h13n2o8p -> d-ribitol 5-phosphate + thymine c5h6n2o2  (cytosol)
   Genes: Dnph1

36. dTMP kinase, EC 2.7.4.12, 2.7.4.13, 2.7.4.9
   atp c10h12n5o13p3 + dtmp c10h13n2o8p <-> adp c10h12n5o10p2 + dtdp c10h13n2o11p2  (cytosol)
   Genes: Dtymk

37. nucleoside-diphosphate kinase (ATP:dTDP), EC 2.7.4.6
   atp c10h12n5o13p3 + dtdp c10h13n2o11p2 <-> adp c10h12n5o10p2 + dttp c10h13n2o14p3  (cytosol)
   Genes: LOC100765627 or Nme7 or Nme3 or Ak9

38. dTTP diphosphatase
   h2o + dttp c10h13n2o14p3 -> H+ + diphosphate + dtmp c10h13n2o8p  (cytosol)
   Genes: Dctpp1

39. uridylate kinase (dUMP)
   atp c10h12n5o13p3 + dump c9h11n2o8p <-> adp c10h12n5o10p2 + dudp c9h11n2o11p2  (cytosol)
   Genes: Cmpk1 or Dtymk

40. Nucleoside-diphosphate kinase (ATP:dUDP), EC 2.7.4.6
   atp c10h12n5o13p3 + dudp c9h11n2o11p2 <-> adp c10h12n5o10p2 + dutp c9h11n2o14p3  (cytosol)
   Genes: LOC100765627 or Nme7 or Nme3 or Ak9

41. dUTP:uridine 5-phosphotransferase Pyrimidine metabolism EC:2.7.1.48
   dutp c9h11n2o14p3 + uridine <-> H+ + ump c9h11n2o9p + dudp c9h11n2o11p2  (cytosol)
   Genes: Uck2 or Uck1 or Uckl1

42. UMP kinase, EC 2.7.4.14, 2.7.4.22, 2.7.4.4
   atp c10h12n5o13p3 + ump c9h11n2o9p <-> adp c10h12n5o10p2 + udp c9h11n2o12p2  (cytosol)
   Genes: Cmpk1

43. cytidylate kinase (dCMP,UTP)
   Uridine 5'-triphosphate + dcmp c9h12n3o7p <-> udp c9h11n2o12p2 + dcdp c9h12n3o10p2  (cytosol)
   Genes: Cmpk1

44. cytidylate kinase (dCMP,dGTP)
   dgtp c10h12n5o13p3 + dcmp c9h12n3o7p <-> dgdp c10h12n5o10p2 + dcdp c9h12n3o10p2  (cytosol)
   Genes: Cmpk1

45. cytidylate kinase (dCMP,dCTP)
   dctp c9h12n3o13p3 + dcmp c9h12n3o7p <-> 2 dcdp c9h12n3o10p2  (cytosol)
   Genes: Cmpk1

46. cytidylate kinase (dCMP,dATP)
   datp c10h12n5o12p3 + dcmp c9h12n3o7p <-> dadp c10h12n5o9p2 + dcdp c9h12n3o10p2  (cytosol)
   Genes: Cmpk1

47. adenylate kinase (d form)
   datp c10h12n5o12p3 + damp c10h12n5o6p <-> 2 dadp c10h12n5o9p2  (cytosol)
   Genes: Cmpk1 or Ak5

48. deoxyadenylate kinase
   atp c10h12n5o13p3 + damp c10h12n5o6p <-> adp c10h12n5o10p2 + dadp c10h12n5o9p2  (cytosol)
   Genes: Cmpk1 or Ak1 or Ak5 or Ak7 or Ak8 or Ak9

49. deoxyadenylate kinase (GTP)
   gtp c10h12n5o14p3 + damp c10h12n5o6p <-> gdp c10h12n5o11p2 + dadp c10h12n5o9p2  (cytosol)
   Genes: Cmpk1

50. Nucleoside-diphosphate kinase (ATP:dADP), EC 2.7.4.6
   atp c10h12n5o13p3 + dadp c10h12n5o9p2 <-> adp c10h12n5o10p2 + datp c10h12n5o12p3  (cytosol)
   Genes: LOC100765627 or Nme7 or Nme3 or Ak9

51. dATP diphosphatase
   h2o + datp c10h12n5o12p3 -> H+ + diphosphate + damp c10h12n5o6p  (cytosol)
   Genes: Dctpp1

52. 2-deoxynucleoside 5-phosphate N-hydrolase
   2 h2o + damp c10h12n5o6p -> adenine + d-ribitol 5-phosphate  (cytosol)
   Genes: Dnph1

53. 5'-nucleotidase (dAMP), EC 3.1.3.5, 3.1.3.89
   h2o + damp c10h12n5o6p -> phosphate + deoxyadenosine  (cytosol)
   Genes: Nt5c2 or Nt5c or Nt5c1b or Nt5c1a or Nt5c3a or Nt5e

54. Deoxyadenosine deaminase, EC 3.5.4.4
   H+ + h2o + deoxyadenosine -> ammonium + deoxyinosine  (cytosol)
   Genes: Ada

55. deoxyadenosine kinase, EC 2.7.1.145, 2.7.1.74, 2.7.1.76
   atp c10h12n5o13p3 + deoxyadenosine -> H+ + adp c10h12n5o10p2 + damp c10h12n5o6p  (cytosol)
   Genes: Adk

56. UMP kinase (dATP)
   datp c10h12n5o12p3 + ump c9h11n2o9p <-> udp c9h11n2o12p2 + dadp c10h12n5o9p2  (cytosol)
   Genes: Cmpk1

57. nucleoside-diphosphate kinase (ATP:UDP), EC 2.7.4.6
   atp c10h12n5o13p3 + udp c9h11n2o12p2 <-> adp c10h12n5o10p2 + Uridine 5'-triphosphate  (cytosol)
   Genes: LOC100765627 or Nme7 or Nme3 or Ak9

58. CTP synthase (NH4), EC 6.3.4.2
   atp c10h12n5o13p3 + ammonium + Uridine 5'-triphosphate -> 2 H+ + phosphate + adp c10h12n5o10p2 + ctp c9h12n3o14p3  (cytosol)
   Genes: Ctps1 or Ctps2

59. UMP kinase (CTP)
   ctp c9h12n3o14p3 + ump c9h11n2o9p <-> udp c9h11n2o12p2 + cdp c9h12n3o11p2  (cytosol)
   Genes: Cmpk1

60. ribonucleoside-diphosphate reductase (CDP), EC 1.17.4.1
   reduced thioredoxin + cdp c9h12n3o11p2 -> h2o + oxidized thioredoxin + dcdp c9h12n3o10p2  (cytosol)
   Genes: Rrm1 and (Rrm2b or Rrm2)

61. cytidylate kinase (dCMP), EC 2.7.4.13, 2.7.4.14, 2.7.4.25
   atp c10h12n5o13p3 + dcmp c9h12n3o7p <-> adp c10h12n5o10p2 + dcdp c9h12n3o10p2  (cytosol)
   Genes: Cmpk1 or Ak9 or Ak7 or Ak8

62. cytidylate kinase (dCMP)(GTP)
   gtp c10h12n5o14p3 + dcmp c9h12n3o7p <-> gdp c10h12n5o11p2 + dcdp c9h12n3o10p2  (cytosol)
   Genes: Cmpk1 or Ak5 or Ak7 or Ak8

63. nucleoside-diphosphatase (dCDP), EC 3.6.1.12, 3.6.1.6
   h2o + dcdp c9h12n3o10p2 -> H+ + phosphate + dcmp c9h12n3o7p  (cytosol)
   Genes: Dctpp1

64. 2-deoxynucleoside 5-phosphate N-hydrolase
   2 h2o + dcmp c9h12n3o7p -> d-ribitol 5-phosphate + cytosine  (cytosol)
   Genes: Dnph1

65. nucleoside-diphosphate kinase (ATP:dCDP), EC 2.7.4.6
   atp c10h12n5o13p3 + dcdp c9h12n3o10p2 <-> adp c10h12n5o10p2 + dctp c9h12n3o13p3  (cytosol)
   Genes: LOC100765627 or Nme7 or Nme3 or Ak9

66. dCTP diphosphatase
   h2o + dctp c9h12n3o13p3 -> H+ + diphosphate + dcmp c9h12n3o7p  (cytosol)
   Genes: Dctpp1

67. UMP kinase (dCTP)
   ump c9h11n2o9p + dctp c9h12n3o13p3 <-> udp c9h11n2o12p2 + dcdp c9h12n3o10p2  (cytosol)
   Genes: Cmpk1

68. ribonucleoside-diphosphate reductase (UDP), EC 1.17.4.1
   reduced thioredoxin + udp c9h11n2o12p2 -> h2o + oxidized thioredoxin + dudp c9h11n2o11p2  (cytosol)
   Genes: Rrm1 and (Rrm2b or Rrm2)

69. thioredoxin reductase (NADPH), EC 1.6.4.5, 1.8.1.9
   H+ + NADPH + oxidized thioredoxin -> NADP+ + reduced thioredoxin  (cytosol)
   Genes: Txnrd1 or Txnrd3

70. ribonucleoside-diphosphate reductase (ADP), EC 1.17.4.1
   adp c10h12n5o10p2 + reduced thioredoxin -> h2o + oxidized thioredoxin + dadp c10h12n5o9p2  (cytosol)
   Genes: Rrm1 and (Rrm2b or Rrm2)

71. UMP kinase (UTP)
   Uridine 5'-triphosphate + ump c9h11n2o9p <-> 2 udp c9h11n2o12p2  (cytosol)
   Genes: Cmpk1

72. UMP kinase (GTP)
   gtp c10h12n5o14p3 + ump c9h11n2o9p <-> gdp c10h12n5o11p2 + udp c9h11n2o12p2  (cytosol)
   Genes: Cmpk1

73. UMP kinase (dGTP)
   dgtp c10h12n5o13p3 + ump c9h11n2o9p <-> udp c9h11n2o12p2 + dgdp c10h12n5o10p2  (cytosol)
   Genes: Cmpk1

74. deoxyguanylate kinase (dGMP:ATP), EC 2.7.4.12, 2.7.4.13, 2.7.4.8
   atp c10h12n5o13p3 + dgmp c10h12n5o7p <-> adp c10h12n5o10p2 + dgdp c10h12n5o10p2  (cytosol)
   Genes: Guk1

75. Nucleoside-diphosphate kinase (ATP:dGDP), EC 2.7.4.6
   atp c10h12n5o13p3 + dgdp c10h12n5o10p2 <-> adp c10h12n5o10p2 + dgtp c10h12n5o13p3  (cytosol)
   Genes: LOC100765627 or Nme7 or Nme3 or Ak9

76. cytidine kinase (GTP), EC 2.7.1.213, 2.7.1.48
   gtp c10h12n5o14p3 + cytidine -> H+ + gdp c10h12n5o11p2 + cmp c9h12n3o8p  (cytosol)
   Genes: Uck1 or Uck2

77. cytidine kinase (ATP), mitochondrial, EC 2.7.1.213, 2.7.1.48
   atp c10h12n5o13p3 + cytidine -> H+ + adp c10h12n5o10p2 + cmp c9h12n3o8p  (mitochondrion)

78. cytidylate kinase (CMP),mitochondrial, EC 2.7.4.14, 2.7.4.25
   atp c10h12n5o13p3 + cmp c9h12n3o8p <-> adp c10h12n5o10p2 + cdp c9h12n3o11p2  (mitochondrion)
   Genes: Cmpk2

79. nucleoside-diphosphate kinase (ATP:CDP), mitochondrial, EC 2.7.4.6
   atp c10h12n5o13p3 + cdp c9h12n3o11p2 <-> adp c10h12n5o10p2 + ctp c9h12n3o14p3  (mitochondrion)
   Genes: Nme6 or Nme4 or Nme3

80. cytidylate kinase (CMP,dGTP),nuclear
   dgtp c10h12n5o13p3 + cmp c9h12n3o8p <-> cdp c9h12n3o11p2 + dgdp c10h12n5o10p2  (nucleus)
   Genes: Cmpk1

81. cytidylate kinase (CMP),nuclear, EC 2.7.4.14, 2.7.4.25
   atp c10h12n5o13p3 + cmp c9h12n3o8p <-> adp c10h12n5o10p2 + cdp c9h12n3o11p2  (nucleus)
   Genes: Cmpk1 or Ak9 or Ak7 or Ak8

82. cytidylate kinase (CMP),nuclear
   gtp c10h12n5o14p3 + cmp c9h12n3o8p <-> cdp c9h12n3o11p2 + gdp c10h12n5o11p2  (nucleus)
   Genes: Cmpk1 or Ak9 or Ak5 or Ak8

83. cytidylate kinase (dCMP,CTP),nuclear
   ctp c9h12n3o14p3 + dcmp c9h12n3o7p <-> cdp c9h12n3o11p2 + dcdp c9h12n3o10p2  (nucleus)
   Genes: Cmpk1

84. cytidylate kinase (CMP,CTP),nuclear
   ctp c9h12n3o14p3 + cmp c9h12n3o8p <-> 2 cdp c9h12n3o11p2  (nucleus)
   Genes: Cmpk1

85. cytidylate kinase (CMP,UTP),nuclear
   Uridine 5'-triphosphate + cmp c9h12n3o8p <-> cdp c9h12n3o11p2 + udp c9h11n2o12p2  (nucleus)
   Genes: Cmpk1

86. cytidylate kinase (CMP,dATP),nuclear
   datp c10h12n5o12p3 + cmp c9h12n3o8p <-> cdp c9h12n3o11p2 + dadp c10h12n5o9p2  (nucleus)
   Genes: Cmpk1

87. cytidylate kinase (CMP,dCTP),nuclear
   dctp c9h12n3o13p3 + cmp c9h12n3o8p <-> cdp c9h12n3o11p2 + dcdp c9h12n3o10p2  (nucleus)
   Genes: Cmpk1

88. UMP kinase (CTP),nuclear
   ctp c9h12n3o14p3 + ump c9h11n2o9p <-> cdp c9h12n3o11p2 + udp c9h11n2o12p2  (nucleus)
   Genes: Cmpk1

89. cytidylate kinase (dCMP,CTP),nuclear
   Uridine 5'-triphosphate + dcmp c9h12n3o7p <-> dcdp c9h12n3o10p2 + udp c9h11n2o12p2  (nucleus)
   Genes: Cmpk1

90. cytidylate kinase (dCMP,dGTP),nuclear
   dgtp c10h12n5o13p3 + dcmp c9h12n3o7p <-> dgdp c10h12n5o10p2 + dcdp c9h12n3o10p2  (nucleus)
   Genes: Cmpk1

91. cytidylate kinase (dCMP,dCTP),nuclear
   dctp c9h12n3o13p3 + dcmp c9h12n3o7p <-> 2 dcdp c9h12n3o10p2  (nucleus)
   Genes: Cmpk1

92. cytidylate kinase (dCMP,dATP),nuclear
   datp c10h12n5o12p3 + dcmp c9h12n3o7p <-> dcdp c9h12n3o10p2 + dadp c10h12n5o9p2  (nucleus)
   Genes: Cmpk1

93. UMP kinase (dATP),nuclear
   datp c10h12n5o12p3 + ump c9h11n2o9p <-> dadp c10h12n5o9p2 + udp c9h11n2o12p2  (nucleus)
   Genes: Cmpk1

94. UMP kinase (UTP),nuclear
   ump c9h11n2o9p + Uridine 5'-triphosphate <-> 2 udp c9h11n2o12p2  (nucleus)
   Genes: Cmpk1

95. UMP kinase (GTP),nuclear
   gtp c10h12n5o14p3 + ump c9h11n2o9p <-> udp c9h11n2o12p2 + gdp c10h12n5o11p2  (nucleus)
   Genes: Cmpk1

96. UMP kinase (dCTP),nuclear
   dctp c9h12n3o13p3 + ump c9h11n2o9p <-> dcdp c9h12n3o10p2 + udp c9h11n2o12p2  (nucleus)
   Genes: Cmpk1

97. cytidylate kinase (dCMP),nuclear, EC 2.7.4.13, 2.7.4.14, 2.7.4.25
   atp c10h12n5o13p3 + dcmp c9h12n3o7p <-> adp c10h12n5o10p2 + dcdp c9h12n3o10p2  (nucleus)
   Genes: Cmpk1 or Ak9 or Ak7 or Ak8

98. cytidylate kinase (dCMP,GTP),nuclear
   gtp c10h12n5o14p3 + dcmp c9h12n3o7p <-> dcdp c9h12n3o10p2 + gdp c10h12n5o11p2  (nucleus)
   Genes: Cmpk1 or Ak5 or Ak8

99. UMP kinase (dGTP),nuclear
   dgtp c10h12n5o13p3 + ump c9h11n2o9p <-> dgdp c10h12n5o10p2 + udp c9h11n2o12p2  (nucleus)
   Genes: Cmpk1

100. UMP kinase, nuclear, EC 2.7.4.14, 2.7.4.22, 2.7.4.4
   atp c10h12n5o13p3 + ump c9h11n2o9p <-> adp c10h12n5o10p2 + udp c9h11n2o12p2  (nucleus)
   Genes: Cmpk1

101. Deoxyadenosine deaminase, extracellular, EC 3.5.4.4
   H+ + h2o + deoxyadenosine -> ammonium + deoxyinosine  (extracellular space)
   Genes: Ada

102. deoxycytidine kinase, mitochondrial
   atp c10h12n5o13p3 + deoxycytidine -> H+ + adp c10h12n5o10p2 + dcmp c9h12n3o7p  (mitochondrion)
   Genes: Tk2

103. cytidylate kinase (dCMP),mitochondrial, EC 2.7.4.13, 2.7.4.14, 2.7.4.25
   atp c10h12n5o13p3 + dcmp c9h12n3o7p <-> adp c10h12n5o10p2 + dcdp c9h12n3o10p2  (mitochondrion)
   Genes: Cmpk2

104. nucleoside-diphosphate kinase (ATP:dCDP), mitochondrial, EC 2.7.4.6
   atp c10h12n5o13p3 + dcdp c9h12n3o10p2 <-> adp c10h12n5o10p2 + dctp c9h12n3o13p3  (mitochondrion)
   Genes: Nme6 or Nme4 or Nme3

105. dCTP diphosphatase, mitochondrial, EC 3.6.1.12, 3.6.1.65, 3.6.1.9
   h2o + dctp c9h12n3o13p3 -> H+ + diphosphate + dcmp c9h12n3o7p  (mitochondrion)
   Genes: Dctpp1

106. dCTP diphosphatase, nuclear, EC 3.6.1.12, 3.6.1.65, 3.6.1.9
   dctp c9h12n3o13p3 + h2o -> H+ + diphosphate + dcmp c9h12n3o7p  (nucleus)
   Genes: Dctpp1

107. deoxyguanosine kinase, EC 2.7.1.113, 2.7.1.145, 2.7.1.74
   atp c10h12n5o13p3 + deoxyguanosine -> H+ + adp c10h12n5o10p2 + dgmp c10h12n5o7p  (mitochondrion)
   Genes: Dguok

108. deoxyguanylate kinase (dGMP:dATP) (mitochondrial)
   datp c10h12n5o12p3 + dgmp c10h12n5o7p <-> dadp c10h12n5o9p2 + dgdp c10h12n5o10p2  (mitochondrion)

109. nucleoside-diphosphate kinase (ATP:dADP), mitochondrial, EC 2.7.4.6
   atp c10h12n5o13p3 + dadp c10h12n5o9p2 <-> adp c10h12n5o10p2 + datp c10h12n5o12p3  (mitochondrion)
   Genes: Nme6 or Nme4 or Nme3

110. nucleoside-diphosphate kinase (ATP:dGDP), mitochondrial, EC 2.7.4.6
   atp c10h12n5o13p3 + dgdp c10h12n5o10p2 <-> adp c10h12n5o10p2 + dgtp c10h12n5o13p3  (mitochondrion)
   Genes: Nme6 or Nme4 or Nme3

111. dTTP diphosphatase, nuclear, EC 3.6.1.19, 3.6.1.9
   dttp c10h13n2o14p3 + h2o -> H+ + diphosphate + DTMP  (nucleus)
   Genes: Dctpp1

112. deoxyuridine kinase (ATP:Deoxyuridine), EC 2.7.1.145, 2.7.1.21
   atp c10h12n5o13p3 + deoxyuridine -> H+ + adp c10h12n5o10p2 + dump c9h11n2o8p  (cytosol)
   Genes: Tk1 or Tk2

113. guanosine kinase (mitochondrial), EC 2.7.1.73
   atp c10h12n5o13p3 + guanosine -> H+ + adp c10h12n5o10p2 + gmp(3-)  (mitochondrion)

114. guanylate kinase (GMP:ATP), mitochondrial, EC 2.7.4.8
   atp c10h12n5o13p3 + gmp(3-) <-> adp c10h12n5o10p2 + gdp c10h12n5o11p2  (mitochondrion)
   Genes: Guk1

115. guanylate cyclase, EC 4.6.1.1, 4.6.1.2
   gtp c10h12n5o14p3 -> diphosphate + 3',5'-cyclic gmp  (cytosol)
   Genes: LOC100750501 or Npr1 or Gucy2d or LOC100755503 or Gucy2c or Npr2 or Npr3 or ((Gucy1a2 or Gucy1a1) and (Gucy1b1 or LOC100752832))

116. Nucleoside-Triphosphate Diphosphatase
   h2o + atp c10h12n5o13p3 -> H+ + amp c10h12n5o7p + diphosphate  (mitochondrion)
   Genes: Itpa

117. Exodeoxyribonuclease Iii
   h2o + DNA -> 0.2 dgmp c10h12n5o7p + 0.3 dtmp c10h13n2o8p + 0.3 damp c10h12n5o6p + 0.2 dcmp c9h12n3o7p  (cytosol)
   Genes: Rad1 or Rad9a or Trex2 or Trex1

118. 2-deoxynucleoside 5-phosphate N-hydrolase
   2 h2o + dgmp c10h12n5o7p -> d-ribitol 5-phosphate + guanine  (cytosol)
   Genes: Dnph1

119. 5'-nucleotidase (dGMP), EC 3.1.3.5, 3.1.3.89
   h2o + dgmp c10h12n5o7p -> phosphate + deoxyguanosine  (cytosol)
   Genes: Nt5c2 or Nt5c or Nt5c1b or Nt5c1a or Nt5c3a or Nt5e

120. deoxyguanosine kinase
   atp c10h12n5o13p3 + deoxyguanosine -> H+ + adp c10h12n5o10p2 + dgmp c10h12n5o7p  (cytosol)
   Genes: Dguok

121. Inosine diphosphate phosphatase - EC 3.6.1.64
   h2o + didp; 2'-deoxyinosine-5'-diphosphate(3-) <-> H+ + phosphate + dimp c10h12n4o7p  (cytosol)
   Genes: Nudt16 or LOC100769259

122. insosine kinase, mitochondrial, EC 2.7.1.73
   atp c10h12n5o13p3 + inosine -> H+ + adp c10h12n5o10p2 + IMP  (mitochondrion)

123. nucleoside-diphosphatase (IDP), extracellular, EC 3.6.1.5, 3.6.1.6, 3.6.1.64
   h2o + idp c10h11n4o11p2 -> H+ + phosphate + imp c10h11n4o8p  (extracellular space)
   Genes: Cant1 or Entpd1 or Entpd8 or Entpd3

124. nucleoside-diphosphatase (GDP), extracellular, EC 3.6.1.42, 3.6.1.5, 3.6.1.6
   h2o + gdp c10h12n5o11p2 -> H+ + phosphate + gmp c10h12n5o8p  (extracellular space)
   Genes: Cant1 or Entpd1 or Entpd8 or Entpd3

125. 5'-nucleotidase (GMP), extracellular, EC 3.1.3.5
   h2o + gmp c10h12n5o8p -> phosphate + guanosine  (extracellular space)
   Genes: Nt5e or Nt5c

126. nucleoside-diphosphatase (GDP), Golgi apparatus, EC 3.6.1.42, 3.6.1.5, 3.6.1.6
   gdp c10h12n5o11p2 + h2o -> H+ + gmp c10h12n5o8p + phosphate  (Golgi apparatus)
   Genes: Entpd4

127. nucleoside-diphosphatase (UDP), endoplasmic reticulum, EC 3.1.3.2, 3.6.1.5, 3.6.1.6
   h2o + udp c9h11n2o12p2 -> H+ + phosphate + ump c9h11n2o9p  (endoplasmic reticulum)
   Genes: Entpd4 or Cant1 or Entpd5

128. nucleoside-diphosphatase (UDP), Golgi apparatus, EC 3.1.3.2, 3.6.1.5, 3.6.1.6
   udp c9h11n2o12p2 + h2o -> H+ + phosphate + ump c9h11n2o9p  (Golgi apparatus)
   Genes: Entpd4

129. nucleoside-diphosphatase (UTP), extracellular, EC 3.1.3.2, 3.6.1.15, 3.6.1.39
   h2o + Uridine 5'-triphosphate -> H+ + phosphate + udp c9h11n2o12p2  (extracellular space)
   Genes: Cant1 or Entpd1 or Entpd8 or Entpd3

130. nucleoside-diphosphatase (UDP), extracellular, EC 3.1.3.2, 3.6.1.5, 3.6.1.6
   h2o + udp c9h11n2o12p2 -> H+ + phosphate + ump c9h11n2o9p  (extracellular space)
   Genes: Cant1 or Entpd1 or Entpd8 or Entpd3

131. nucleoside-diphosphate kinase (ATP:GDP), EC 2.7.4.6
   atp c10h12n5o13p3 + gdp c10h12n5o11p2 <-> adp c10h12n5o10p2 + gtp c10h12n5o14p3  (cytosol)
   Genes: LOC100765627 or Nme7 or Nme3 or Ak9

132. nucleoside-diphosphate kinase (ATP:dIDP), EC 2.7.4.6
   atp c10h12n5o13p3 + didp; 2'-deoxyinosine-5'-diphosphate(3-) <-> adp c10h12n5o10p2 + ditp(4-)  (cytosol)
   Genes: LOC100765627 or Nme7 or Nme3 or Ak9

133. Nucleoside triphosphate pyrophosphorylase (ditp), EC 3.6.1.-, 3.6.1.66
   h2o + ditp(4-) -> H+ + diphosphate + dimp c10h12n4o7p  (cytosol)
   Genes: Itpa

134. nucleoside-diphosphate kinase (ATP:dIDP), mitochondrial, EC 2.7.4.6
   atp c10h12n5o13p3 + didp; 2'-deoxyinosine-5'-diphosphate(3-) <-> adp c10h12n5o10p2 + ditp(4-)  (mitochondrion)
   Genes: Nme6 or Nme4 or Nme3

135. nucleoside-diphosphate kinase (ATP:GDP), mitochondrial, EC 2.7.4.6
   atp c10h12n5o13p3 + gdp c10h12n5o11p2 <-> adp c10h12n5o10p2 + gtp c10h12n5o14p3  (mitochondrion)
   Genes: Nme6 or Nme4 or Nme3

136. nucleoside-diphosphate kinase (ATP:UDP), mitochondrial, EC 2.7.4.6
   atp c10h12n5o13p3 + UDP <-> adp c10h12n5o10p2 + Uridine 5'-triphosphate  (mitochondrion)
   Genes: Nme6 or Nme4 or Nme3

137. nucleoside-diphosphate kinase (ATP:dTDP), mitochondrial, EC 2.7.4.6
   atp c10h12n5o13p3 + dtdp c10h13n2o11p2 <-> adp c10h12n5o10p2 + dttp c10h13n2o14p3  (mitochondrion)
   Genes: Nme6 or Nme4 or Nme3

138. dTTP diphosphatase, mitochondrial, EC 3.6.1.19, 3.6.1.9
   h2o + dttp c10h13n2o14p3 -> H+ + diphosphate + dtmp c10h13n2o8p  (mitochondrion)
   Genes: Dctpp1

139. nucleoside-diphosphate kinase (ATP:dUDP), nuclear, EC 2.7.4.6
   atp c10h12n5o13p3 + dudp c9h11n2o11p2 <-> adp c10h12n5o10p2 + dutp c9h11n2o14p3  (nucleus)
   Genes: LOC100765914 or Ak9

140. dUTP diphosphatase, nuclear, EC 3.6.1.-, 3.6.1.23, 3.6.1.9
   h2o + dutp c9h11n2o14p3 -> H+ + diphosphate + dump c9h11n2o8p  (nucleus)
   Genes: Dut

141. nucleoside-diphosphate kinase (ATP:IDP), mitochondrial, EC 2.7.4.6
   atp c10h12n5o13p3 + idp(3-) <-> adp c10h12n5o10p2 + itp(3-)  (mitochondrion)
   Genes: Nme6 or Nme4 or Nme3

142. 5'-nucleotidase (UMP), mitochondrial, EC 3.1.3.5
   h2o + ump(2-) -> phosphate + uridine  (mitochondrion)
   Genes: Nt5m

143. 5'-nucleotidase (CMP), extracellular, EC 3.1.3.5, 3.1.3.91
   h2o + cmp c9h12n3o8p -> cytidine + phosphate  (extracellular space)
   Genes: Nt5e or Nt5c

144. 5'-nucleotidase (AMP), EC 3.1.3.5
   amp c10h12n5o7p + h2o -> phosphate + adenosine  (cytosol)
   Genes: Nt5c2 or Nt5c1b or Nt5c or Nt5c1a or Nt5c3a

145. adenosine kinase, EC 2.7.1.20, 2.7.1.74
   atp c10h12n5o13p3 + adenosine -> amp c10h12n5o7p + H+ + adp c10h12n5o10p2  (cytosol)
   Genes: Adk

146. 5'-nucleotidase (AMP), extracellular, EC 3.1.3.5
   h2o + amp c10h12n5o7p -> adenosine + phosphate  (extracellular space)
   Genes: Nt5e or Nt5c

147. nucleoside-triphosphatase (GTP), EC 3.6.1.15, 3.6.1.5, 3.6.5.1
   h2o + gtp c10h12n5o14p3 -> H+ + phosphate + gdp c10h12n5o11p2  (extracellular space)
   Genes: Cant1 or Entpd1 or Entpd8 or Entpd3 or Ntpcr

148. hypoxanthine dehydrogenase
   h2o + NAD+ + hypoxanthine -> H+ + NADH + xanthine  (cytosol)
   Genes: Xdh

149. sulfate adenylyltransferase, EC 2.7.7.4
   atp c10h12n5o13p3 + H+ + sulfate -> diphosphate + adenosine 5'-phosphosulfate  (cytosol)
   Genes: Papss2 or LOC100762413

150. adenylyl-sulfate kinase, EC 2.7.1.25
   atp c10h12n5o13p3 + adenosine 5'-phosphosulfate -> H+ + adp c10h12n5o10p2 + 3'-phosphoadenosine 5'-phosphosulfate; (2r,3s,4r,5r)-5-(6-amino-9h-purin-9-yl)-4-hydroxy-2-({[(sulfonatooxy)phosphinato]oxy}methyl)oxolan-3-yl phosphate  (cytosol)
   Genes: Papss2 or LOC100762413

151. sulfate adenylyltransferase, nuclear, EC 2.7.7.4
   H+ + atp c10h12n5o13p3 + sulfate -> diphosphate + 5'-adenylyl sulfate(2-)  (nucleus)
   Genes: LOC100762413 or Papss2

152. adenylyl-sulfate kinase, nuclear, EC 2.7.1.25
   atp c10h12n5o13p3 + 5'-adenylyl sulfate(2-) -> H+ + adp c10h12n5o10p2 + 3'-phosphoadenosine 5'-phosphosulfate; (2r,3s,4r,5r)-5-(6-amino-9h-purin-9-yl)-4-hydroxy-2-({[(sulfonatooxy)phosphinato]oxy}methyl)oxolan-3-yl phosphate  (nucleus)
   Genes: LOC100762413 or Papss2

153. thymidine kinase (ATP:thymidine), EC 2.7.1.145, 2.7.1.21
   atp c10h12n5o13p3 + thymidine c10h14n2o5 -> H+ + adp c10h12n5o10p2 + dtmp c10h13n2o8p  (mitochondrion)
   Genes: Tk2

154. UDP-D-glucuronate decarboxylase, Golgi apparatus, EC 4.1.1.35
   H+ + udp-d-glucuronate -> udp-d-xylose + co2  (Golgi apparatus)
   Genes: Uxs1

155. UMP Kinase, mitochondrial, EC 2.7.4.14, 2.7.4.22, 2.7.4.4
   atp c10h12n5o13p3 + ump(2-) <-> adp c10h12n5o10p2 + UDP  (mitochondrion)
   Genes: Cmpk2

156. dUTP diphosphatase, EC 3.6.1.-, 3.6.1.23, 3.6.1.9
   h2o + dutp c9h11n2o14p3 -> H+ + diphosphate + dump c9h11n2o8p  (mitochondrion)
   Genes: Dut or Itpa

157. uridylate kinase (dUMP), mitochondrial, EC 2.7.4.13, 2.7.4.4, 2.7.4.9
   atp c10h12n5o13p3 + dump c9h11n2o8p <-> adp c10h12n5o10p2 + dudp c9h11n2o11p2  (mitochondrion)
   Genes: Cmpk2 or Dtymk

158. nucleoside-diphosphate kinase (ATP:dUDP), mitochondrial, EC 2.7.4.6
   atp c10h12n5o13p3 + dudp c9h11n2o11p2 <-> adp c10h12n5o10p2 + dutp c9h11n2o14p3  (mitochondrion)
   Genes: Nme6 or Nme4 or Nme3

159. nucleoside-diphosphate kinase (ATP:IDP), EC 2.7.4.6
   atp c10h12n5o13p3 + idp c10h11n4o11p2 <-> adp c10h12n5o10p2 + itp c10h11n4o14p3  (cytosol)
   Genes: LOC100765627 or Nme7 or Nme3 or Ak9

160. uridine kinase (ITP:Uridine), EC 2.7.1.48
   itp c10h11n4o14p3 + uridine -> H+ + idp c10h11n4o11p2 + ump c9h11n2o9p  (cytosol)
   Genes: Uck1 or Uck2

Genes: Cmpk1, Ak1, Ak5, Ak7, Ak8, Ak9, LOC100774576, Ak2, Ak3, LOC100774512, Ak4, Adcy1, Adcy2, Adcy3, Adcy4, Adcy5, Adcy6, Adcy7, Adcy9, Adcy10, LOC113837458, Adk, Nudt5, Adprm, Papss2, LOC100762413, Adsl, Adss2, Adss1, Ampd2, Ampd1, Ampd3, Entpd3, Entpd2, Entpd5, Entpd1, Entpd6, Bpnt1, Ctps1, Ctps2, Uck1, Uck2, Cmpk2, Ada, Dctpp1, Tk2, Guk1, Dguok, Dnph1, Dtymk, Tk1, Dut, Itpa, Gmpr2, Gmpr, Gmps, LOC100750501, Npr1, Gucy2d, LOC100755503, Gucy2c, Npr2, Npr3, Gucy1a2, Gucy1a1, Gucy1b1, LOC100752832, LOC100766101, Polr3b, Ripor1, Polr2b, Polr3e, Polr1h, Polr1a, Tut7, LOC100773010, Polr2e, Polrmt, Polr2f, Polr2c, LOC100765719, Polr3g, Papolg, Polr3gl, Polr1b, Polr3f, Tut4, Polr1e, Polr2d, Polr2k, Polr3a, Tut1, LOC100765374, Polr2h, Tent2, Polr2g, Polr3d, Polr1c, LOC100761930, Nqo1, Polr2a, Polr3c, Polr1d, Papolb, Rad1, Rad9a, Trex2, Trex1, Impdh1, Impdh2, Nudt16, LOC100769259, Cant1, Entpd8, Entpd4, LOC100765627, Nme7, Nme3, Nme6, Nme4, LOC100765914, Nt5c2, Nt5c, Nt5c1b, Nt5c1a, Nt5c3a, Nt5e, Nt5m, Ntpcr, Pnp, Xdh, Uckl1, Rrm1, Rrm2b, Rrm2, Tyms, Txnrd1, Txnrd3, Uxs1

Subsystem: NUCLEOTIDE METABOLISM